Terpenoid backbone biosynthesis in Dickeya dadantii (strain Ech586)
Subsystem of Path2Models BMID000000141667, a genome-scale metabolic model of Dickeya dadantii (strain Ech586). It holds 17 reactions and 18 genes.
The model assigns no subsystems; reactions are grouped by the KEGG pathway of their KEGG reaction, so a group may be only a fragment of its pathway. Arrows are two-way because the pipeline did not curate directions.

- H(+) + pyruvate + D-glyceraldehyde 3-phosphate <=> CO(2) + 1-deoxy-D-xylulose 5-phosphate(2-) in the intracellular. 1-Deoxy-D-xylulose-5-phosphate pyruvate-lyase (carboxylating) (EC 2.2.1.7), encoded by Dd586_1015 or MetaCyc_GHDW_1044_MONOMER.
- H(+) + NADPH + 1-deoxy-D-xylulose 5-phosphate(2-) <=> 2-C-methyl-D-erythritol 4-phosphate(2-) + NADP(+) in the intracellular. 1-Deoxy-D-xylulose-5-phosphate isomeroreductase (EC 1.1.1.267), encoded by Dd586_0933 or MetaCyc_GHDW_962_MONOMER.
- H(+) + diphosphate(3-) + 4-CDP-2-C-methyl-D-erythritol(2-) <=> H(+) + 2-C-methyl-D-erythritol 4-phosphate(2-) + CTP(3-) in the intracellular. CTP: 2-C-Methyl-D-erythritol 4-phosphate cytidylyltransferase (EC 2.7.7.60), encoded by Dd586_3307 or MetaCyc_GHDW_3387_MONOMER.
- Dimethylallyl diphosphate + H2O + NADP(+) <=> H(+) + NADPH + 1-hydroxy-2-methyl-2-(E)-butenyl 4-diphosphate in the intracellular. dimethyallyl diphosphate:NADP+ oxidoreductase (EC 1.17.1.2), encoded by Dd586_3585 or MetaCyc_GHDW_3665_MONOMER.
- H(+) + 2-C-methyl-D-erythritol 2,4-cyclic diphosphate(2-) + 2 reduced ferredoxin <=> 2 oxidized ferredoxin + H2O + 1-hydroxy-2-methyl-2-(E)-butenyl 4-diphosphate in the intracellular. (E)-4-hydroxy-3-methylbut-2-en-1-yl-diphosphate:oxidized ferredoxin oxidoreductase (hydrating) (EC 1.17.7.1), encoded by Dd586_3056 or MetaCyc_GHDW_3112_MONOMER.
- Dimethylallyl diphosphate + H2O + NAD(+) <=> H(+) + NADH(2-) + 1-hydroxy-2-methyl-2-(E)-butenyl 4-diphosphate in the intracellular. R08210 (EC 1.17.1.2), encoded by Dd586_3585.
- H2O + NADP(+) + Isopentenyl diphosphate <=> H(+) + NADPH + 1-hydroxy-2-methyl-2-(E)-butenyl 4-diphosphate in the intracellular. isopentenyl-diphosphate:NAD(P)+ oxidoreductase (EC 1.17.1.2), encoded by Dd586_3585 or MetaCyc_GHDW_3665_MONOMER.
- H2O + NAD(+) + Isopentenyl diphosphate <=> H(+) + NADH(2-) + 1-hydroxy-2-methyl-2-(E)-butenyl 4-diphosphate in the intracellular. isopentenyl-diphosphate:NAD+ oxidoreductase (EC 1.17.1.2), encoded by Dd586_3585.
- H(+) + (2E,6E)-farnesal + NADPH <=> (2E,6E)-farnesol + NADP(+) in the intracellular. 2-trans,6-trans-farnesol:NADP+ 1-oxidoreductase (EC 1.1.1.216), no gene assigned.
- H(+) + 4-CDP-2-C-methyl-D-erythritol 2-phosphate + ADP <=> 4-CDP-2-C-methyl-D-erythritol(2-) + ATP in the intracellular. ATP:4-(Cytidine 5'-diphospho)-2-C-methyl-D-erythritol 2-phosphotransferase (EC 2.7.1.148), encoded by Dd586_2018 or MetaCyc_GHDW_2064_MONOMER.
- 4-CDP-2-C-methyl-D-erythritol 2-phosphate <=> 2-C-methyl-D-erythritol 2,4-cyclic diphosphate(2-) + CMP in the intracellular. 2-Phospho-4-(cytidine 5'-diphospho)-2-C-methyl-D-erythritol CMP-lyase (cyclizing) (EC 4.6.1.12), encoded by Dd586_3306 or MetaCyc_GHDW_3386_MONOMER.
- Dimethylallyl diphosphate <=> Isopentenyl diphosphate in the intracellular. Isopentenyl-diphosphate delta3-delta2-isomerase (EC 5.3.3.2), no gene assigned.
- Dimethylallyl diphosphate + Isopentenyl diphosphate <=> Geranyl diphosphate + diphosphate(3-) in the intracellular. GPPSYN-RXN (EC 2.5.1.1, 2.5.1.10, 2.5.1.29), encoded by Dd586_1016.
- Geranyl diphosphate + Isopentenyl diphosphate <=> diphosphate(3-) + Farnesyl diphosphate in the intracellular. Geranyl-diphosphate:isopentenyl-diphosphate geranyltrans-transferase (EC 2.5.1.1, 2.5.1.10, 2.5.1.29), encoded by Dd586_1016.
- Farnesyl diphosphate + 8 Isopentenyl diphosphate <=> 8 diphosphate(3-) + Undecaprenyl diphosphate in the intracellular. (2E,6E)-farnesyl-diphosphate:isopentenyl-diphosphate cistransferase (adding 8 isopentenyl units) (EC 2.5.1.31), encoded by Dd586_0934.
- Farnesyl diphosphate + 5 Isopentenyl diphosphate <=> 5 diphosphate(3-) + all-trans-Octaprenyl diphosphate in the intracellular. (2E,6E)-farnesyl-diphosphate:isopentenyl-diphosphate farnesyltranstransferase (adding 5 isopentenyl units) (EC 2.5.1.90), encoded by Dd586_0585.
- Farnesyl diphosphate + 4 Isopentenyl diphosphate <=> 4 diphosphate(3-) + all-trans-Heptaprenyl diphosphate in the intracellular. (2E,6E)-farnesyl-diphosphate:isopentenyl-diphosphate farnesyltranstransferase (adding 4 isopentenyl units) (EC 2.5.1.30), encoded by MetaCyc_GHDW_604_MONOMER.